# Phospholipid Biosynthesis CL(14:0/17:0/14:0/17:0) (PW691608)

Organism: Escherichia coli
Category: Metabolic

## Description
Phospholipids are membrane components in E. coli. The major phospholipids of E. coli are phosphatidylethanolamine, phosphatidylglycerol and cardiolipin. All phospholipids contain sn-glycerol-3-phosphate esterified with fatty acids at the sn-1 and sn-2 positions. The reaction starts from a glycerone phosphate (dihydroxyacetone phosphate) produced in glycolysis. The glycerone phosphate is transformed to a sn-glycerol 3-phosphate (glycerol 3 phosphate) by NADPH driven glycerol-3-phosphate dehydrogenase. Sn-glycerol 3-phosphate is transformed to a 1-acyl-sn-glycerol 3-phosphate(1-oleyl-2-lyso-phosphatidate , 1-palmitoylglycerol 3-phosphate , 1-stearoyl-sn-glycerol 3-phosphate). This can be achieve by a sn-glycerol-3-phosphate 1-0-acyltransferase that interacts either with a long-chain acyl-CoA or with an acyl-[acp]. The 1-acyl-sn-glycerol 3-phosphate is transformed into a 1,2-diacyl-sn-glycerol 3-phosphate through a 1-acylglycerol-3-phosphate O-acyltransferase. This compound is then converted into a CPD-diacylglycerol through a CTP (phosphatidate cytididyltransferase. CPD-diacylglycerol can be transformed either to a L-1-phosphatidylserine or a L-1-phosphatidylglycerol-phosphate through a phosphatidylserine synthase or a phosphatidylglycerophosphate synthase respectively. The L-1-phosphatidylserine transforms into L-1-phosphatidylethanolamine through a phosphatidylserine decarboxylase, o the other hand L-1-phosphatidylglycerol-phosphate gets transformed into a L-1-phosphatidyl-glycerol through a phosphatidylglycerophosphatase. These 2 products combines produce a cardiolipin and a ethanolamine. The L-1 phosphatidyl-glycerol can also interact with cardiolipin synthase resulting in a glycerol and a cardiolipin.

## Reactions among these elements
1. Dihydroxyacetone phosphate + Hydrogen Ion + NADPH => NADP + Glycerol 3-phosphate; catalyst: glycerol-3-phosphate dehydrogenase (aerobic) (gpsA)
2. Tetradecanoyl-CoA  + Glycerol 3-phosphate => Coenzyme A + LysoPA(14:0/0:0); catalyst: Glycerol-3-phosphate acyltransferase, glycerol-3-phosphate acyltransferase (plsB)
3. 2 PGP(14:0/17:0) + Water => 2 PG(14:0/17:0) + Phosphate; catalyst: phosphatidylglycerophosphatase  (pgpB, pgpA)
4. PS(14:0/17:0) + Hydrogen Ion => Carbon dioxide + PE(14:0/17:0); catalyst: phosphatidylserine decarboxylase (psd)

## Proteins
Glycerol-3-phosphate dehydrogenase [NAD(P)+] (gpsA, P0A6S7); Glycerol-3-phosphate acyltransferase (plsB, P0A7A7); 1-acyl-sn-glycerol-3-phosphate acyltransferase (plsC, P26647); Phosphatidate cytidylyltransferase (cdsA, P0ABG1); CDP-diacylglycerol--serine O-phosphatidyltransferase (pssA, P23830); Phosphatidylserine decarboxylase proenzyme (psd, P0A8K1); CDP-diacylglycerol--glycerol-3-phosphate 3-phosphatidyltransferase (pgsA, P0ABF8); Phosphatidylglycerophosphatase B (pgpB, P0A924); Phosphatidylglycerophosphatase A (pgpA, P18200); Cardiolipin synthase C (clsC, P75919)

## Metabolites
Carbon dioxide; Coenzyme A; Cytidine monophosphate; Cytidine triphosphate; DG(19:1(9Z)/18:1(9Z)/0:0); Dihydroxyacetone phosphate; Ethanolamine; Glycerol 3-phosphate; Hydrogen Ion; L-Serine; LysoPA(14:0/0:0); NADP; NADPH; PE(14:0/17:0); PG(14:0/17:0); PGP(14:0/17:0); Phosphate; PS(14:0/17:0); Pyrophosphate; Tetradecanoyl-CoA ; Water

## References
PMID 26443744